Cardiolipin Biosynthesis CL(15:0/18:2(9Z,12Z)/20:1(11Z)/20:4(8Z,11Z,14Z,17Z)) (SMP0098127, PW099150)

Organism: Drosophila melanogaster
Category: Metabolic

Summary
Cardiolipin (CL) is an important component of the inner mitochondrial membrane where it constitutes about 20% of the total lipid composition. It is essential for the optimal function of numerous enzymes that are involved in mitochondrial energy metabolism (Wikipedia). Cardiolipin biosynthesis occurs mainly in the mitochondria, but there also exists an alternative synthesis route for CDP-diacylglycerol that takes place in the endoplasmic reticulum. This second route may supplement this pathway. All membrane-localized enzymes are coloured dark green in the image. First, dihydroxyacetone phosphate (or glycerone phosphate) from glycolysis is used by the cytosolic enzyme glycerol-3-phosphate dehydrogenase [NAD(+)] to synthesize sn-glycerol 3-phosphate. Second, the mitochondrial outer membrane enzyme glycerol-3-phosphate acyltransferase esterifies an acyl-group to the sn-1 position of sn-glycerol 3-phosphate to form 1-acyl-sn-glycerol 3-phosphate (lysophosphatidic acid or LPA). Third, the enzyme 1-acyl-sn-glycerol-3-phosphate acyltransferase converts LPA into phosphatidic acid (PA or 1,2-diacyl-sn-glycerol 3-phosphate) by esterifying an acyl-group to the sn-2 position of the glycerol backbone. PA is then transferred to the inner mitochondrial membrane to continue cardiolipin synthesis. Fourth, magnesium-dependent phosphatidate cytidylyltransferase catalyzes the conversion of PA into CDP-diacylglycerol. Fifth, CDP-diacylglycerol--glycerol-3-phosphate 3-phosphatidyltransferase synthesizes phosphatidylglycerophosphate (PGP). Sixth, phosphatidylglycerophosphatase and protein-tyrosine phosphatase dephosphorylates PGP to form phosphatidylglycerol (PG). Last, cardiolipin synthase catalyzes the synthesis of cardiolipin by transferring a phosphatidyl group from a second CDP-diacylglycerol to PG. It requires a divalent metal cation cofactor.

Reactions and transport
1. NADH + Dihydroxyacetone phosphate + Hydrogen Ion => NAD + Glycerol 3-phosphate; catalysed by Glycerol-3-phosphate dehydrogenase [NAD(+)], cytoplasmic (Gpdh)
2. Pentadecanoyl-CoA + Glycerol 3-phosphate => Coenzyme A + LPA(15:0/0:0); catalysed by BcDNA.GH07066 (mino)
3. Linoleoyl-CoA + LPA(15:0/0:0) => Coenzyme A + PA(15:0/18:2(9Z,12Z)); catalysed by 1-acyl-sn-glycerol-3-phosphate acyltransferase (Agpat1)
4. Transport: PA(15:0/18:2(9Z,12Z)) [Mitochondrial Outer Membrane] => PA(15:0/18:2(9Z,12Z)) [Mitochondrial Inner Membrane]
5. PA(15:0/18:2(9Z,12Z)) + Cytidine triphosphate => CDP-DG(15:0/18:2(9Z,12Z)) + Pyrophosphate; catalysed by Phosphatidate cytidylyltransferase (CdsA-RA); EC 2.7.7.41
6. CDP-DG(15:0/18:2(9Z,12Z)) + Glycerol 3-phosphate => Cytidine monophosphate + PGP(15:0/18:2(9Z,12Z)); catalysed by CDP-diacylglycerol--glycerol-3-phosphate 3-phosphatidyltransferase (PL D); EC 2.7.8.5
7. Water + PGP(15:0/18:2(9Z,12Z)) => PG(15:0/18:2(9Z,12Z)) + Phosphate; catalysed by Phosphatidylglycerophosphatase and protein-tyrosine phosphatase 1 (PTPMT1)
8. CDP-DG(20:1(11Z)/20:4(8Z,11Z,14Z,17Z)) + PG(15:0/18:2(9Z,12Z)) => Cytidine monophosphate + CL(15:0/18:2(9Z,12Z)/20:1(11Z)/20:4(8Z,11Z,14Z,17Z)); catalysed by Probable cardiolipin synthase (CMP-forming) (CLS)

Linked pathways
Glycolysis via Dihydroxyacetone phosphate

Proteins
Phosphatidate cytidylyltransferase (CdsA-RA, B6IDT4); BcDNA.GH07066 (mino, Q9Y137); 1-acyl-sn-glycerol-3-phosphate acyltransferase (Agpat1, Q9VYJ4); Glycerol-3-phosphate dehydrogenase [NAD(+)], cytoplasmic (Gpdh, Q9VML0); CDP-diacylglycerol--glycerol-3-phosphate 3-phosphatidyltransferase (PL D, Q9VE36); Phosphatidylglycerophosphatase and protein-tyrosine phosphatase 1 (PTPMT1, Q9VCI6); Probable cardiolipin synthase (CMP-forming) (CLS, Q9VBN4)

Metabolites
CDP-DG(15:0/18:2(9Z,12Z)); CDP-DG(20:1(11Z)/20:4(8Z,11Z,14Z,17Z)); CL(15:0/18:2(9Z,12Z)/20:1(11Z)/20:4(8Z,11Z,14Z,17Z)); Coenzyme A; Cytidine monophosphate; Cytidine triphosphate; Dihydroxyacetone phosphate; Glycerol 3-phosphate; Hydrogen Ion; LPA(15:0/0:0); Linoleoyl-CoA; NAD; NADH; PA(15:0/18:2(9Z,12Z)); PG(15:0/18:2(9Z,12Z)); PGP(15:0/18:2(9Z,12Z)); Pentadecanoyl-CoA; Phosphate; Pyrophosphate; Water